Organism: Saccharomyces cerevisiae
Category: Metabolite Pathway / Metabolic

Summary
The biosynthesis of cardiolipin (CL) begins in the endoplasmic reticulum. Glycerone phosphate interacts with an NADPH resulting in the release of NADP and glycerol 3-phosphate. Glycerol 3-phosphate reacts with glycerol-3-phosphate O-acyltransferase resulting in the release of 1-acyl-sn-glycerol 3-phosphate (lysophosphatidic acid or LysoPA). The resulting compound reacts with an acyl-CoA via lysophosphatidate acyltransferase, resulting in the release of a phosphatidic acid (PA or 1,2-diacyl-sn-glycerol 3-phosphate). Phosphatidic acid is transported to the mitochondrial outer membrane. Once in, it gets transported into the mitochondrial inner membrane. The phosphatidic acid reacts with cytidine triphosphate through a phosphatidate cytidyltransferase resulting in the release of a CDP-diacylglycerol (CDP-DG). The resulting compound reacts with a glycerol 3-phosphate through a CDP-diacylglycerol-glycerol-3-phosphate 3-phosphatidyltransferase resulting in the release of cytidine monophosphate and phosphatidylglycerophosphate (PGP). PGP reacts with phosphatidylglycerophosphatase GEP4 resulting in the release of phosphatidylglycerol (PG). PG reacts with a CDP-DG through a cardiolipin synthase resulting in the release of CL and cytidine monophosphate. Cardiolipin remodelling begins with the removal of an acyl chain to form 1-monolysocardiolipin (1-MLCL) via the lipase Cld1p. This is followed by the enzyme Taz1p transferring an acyl chain from a phospholipid (e.g. phosphatidylcholine) to reform cardiolipin.

Reactions and transport
1. Hydrogen Ion + Glycerone phosphate + NADPH => NADP + Glycerol 3-phosphate
2. (2E)-Hexadecenoyl-CoA + Glycerol 3-phosphate => Coenzyme A + 1-palmitoylglycerol 3-phosphate; catalyst: Glycerol-3-phosphate O-acyltransferase (GPT2, SCT1)
3. Palmityl-CoA + 1-palmitoylglycerol 3-phosphate => Coenzyme A + PA(10:0/18:0); catalyst: oleoyl-CoA: lysophosphatidate acyltransferase (LOA1, ALE1, TGL4, SLC1, TGL5)
4. Transport: PA(10:0/18:0) [Mitochondrial Outer Membrane] => PA(10:0/18:0) [Inner Membrane]; transporter: Ups1/Mdm35p heterodimer (UPS1, MDM35)
5. Transport: PA(10:0/18:0) [Endoplasmic Reticulum] => PA(10:0/18:0) [Mitochondrial Outer Membrane]; transporter: ERMES COMPLEX (MMM1, MDM12, MDM10, MDM34)
6. Cytidine triphosphate + Hydrogen Ion + PA(10:0/18:0) => CDP-DG(10:0/18:0) + Pyrophosphate; catalyst: Phosphatidate cytidylyltransferase (CDS1, TAM41); EC 2.7.7.41
7. CDP-DG(10:0/18:0) + Glycerol 3-phosphate => Cytidine monophosphate + PGP(16:0/16:0) + Hydrogen Ion; catalyst: CDP-diacylglycerol--glycerol-3-phosphate 3-phosphatidyltransferase (PGS1); EC 2.7.8.5
8. Water + PGP(16:0/16:0) => PG(16:0/16:0) + Phosphate; catalyst: Phosphatidylglycerophosphatase GEP4, mitochondrial (GEP4); EC 3.1.3.27
9. PG(16:0/16:0) + CDP-DG(18:0/26:0) => Cytidine monophosphate + Hydrogen Ion + CL(10:0/18:0/18:0/26:0); catalyst: Cardiolipin synthase (CMP-forming) (CRD1); EC 2.7.8.41
10. CL(10:0/18:0/18:0/26:0) => CL(10:0/18:0/18:0/26:0) (the change is not specified)
11. CL(10:0/18:0/18:0/26:0) => 1-MLCL(0:0/10:0/18:0/18:0); catalyst: lipase Cldp1 (CENPK1137D_3078)
12. 1-MLCL(0:0/10:0/18:0/18:0) => 2-MLCL(10:0/18:0/18:0/0:0)
13. 2-MLCL(10:0/18:0/18:0/0:0) => 2-MLCL(10:0/18:0/18:0/0:0) (the change is not specified)
14. 2-MLCL(10:0/18:0/18:0/0:0) => CL(10:0/18:0/18:0/26:0); catalyst: transacylase Taz1p (CENPK1137D_1833)

Proteins
Glycerol-3-phosphate O-acyltransferase 2 (GPT2, P36148); Glycerol-3-phosphate O-acyltransferase 1 (SCT1, P32784); acyl-CoA:lyso-phospholipid acyltransferase (ALE1, Q08548); Probable 1-acyl-sn-glycerol-3-phosphate acyltransferase (SLC1, P33333); Lipase 4 (TGL4, P36165); Lysophosphatidic acid:oleoyl-CoA acyltransferase 1 (LOA1, Q06508); Lipase 5 (TGL5, Q12043); CDP-diacylglycerol--glycerol-3-phosphate 3-phosphatidyltransferase (PGS1, P25578); Phosphatidate cytidylyltransferase, mitochondrial (TAM41, P53230); Phosphatidylglycerophosphatase GEP4, mitochondrial (GEP4, P38812); Protein UPS1, mitochondrial (UPS1, Q05776); Mitochondrial distribution and morphology protein 34 (MDM34, P53083); Phosphatidate cytidylyltransferase (CDS1, P38221); Mitochondrial distribution and morphology protein 35 (MDM35, O60200); Maintenance of mitochondrial morphology protein 1 (MMM1, P41800); Mitochondrial distribution and morphology protein 10 (MDM10, P18409); Mitochondrial distribution and morphology protein 12 (MDM12, Q92328); Cardiolipin synthase (CMP-forming) (CRD1, Q07560); lipase Cldp1 (CENPK1137D_3078, N1P9W4); transacylase Taz1p (CENPK1137D_1833, N1NWI7)

Metabolites
(2E)-Hexadecenoyl-CoA; 1-MLCL(0:0/10:0/18:0/18:0); 1-palmitoylglycerol 3-phosphate; 2-MLCL(10:0/18:0/18:0/0:0); CDP-DG(10:0/18:0); CDP-DG(18:0/26:0); CL(10:0/18:0/18:0/26:0); Coenzyme A; Cytidine monophosphate; Cytidine triphosphate; Glycerol 3-phosphate; Glycerone phosphate; Hydrogen Ion; NADP; NADPH; PA(10:0/18:0); PG(16:0/16:0); PGP(16:0/16:0); Palmityl-CoA; Phosphate; Pyrophosphate; Water

References
PMID 8196651, PMID 7961476, PMID 15210723, PMID 7476212, PMID 8789261, PMID 9169874, PMID 11544256, PMID 8196765, PMID 24374639, PMID 7608137, PMID 1332308, PMID 8972579, PMID 8203164

Pathway: Cardiolipin Biosynthesis CL(10:0/18:0/18:0/26:0) (SMP0004829, PW005627)